One subsystem of AGORA2 Cutibacterium acnes HL013PA2, a genome-scale metabolic model of Cutibacterium acnes HL013PA2, version 2.01: 72 reactions and 46 genes.

1. 2,3-Cyclic UMP 3-nucleotidohydrolase, EC 3.1.4.16
   2,3-cyclic UMP(1-) + H2O => 3-UMP(2-) + H+  (cytosol)
   Genes: HMPREF9568_RS08805

2. 2,3-Cyclic CMP 3-nucleotidohydrolase, EC 3.1.4.16
   2,3-Cyclic CMP + H2O => 3-cmp + H+  (cytosol)
   Genes: HMPREF9568_RS08805

3. 2,3-Cyclic AMP 3-nucleotidohydrolase, EC 3.1.4.16
   2,3-Cyclic AMP + H2O => 3-AMP(2-) + H+  (cytosol)
   Genes: HMPREF9568_RS08805

4. 2,3-Cyclic GMP 3-nucleotidohydrolase, EC 3.1.4.16
   2,3-Cyclic GMP + H2O => 3-GMP + H+  (cytosol)
   Genes: HMPREF9568_RS08805

5. Adenylate Kinase, EC 2.7.4.3
   AMP + ATP <=> 2 ADP  (cytosol)
   Genes: 765070.3.464_17.peg

6. Adentylate Kinase (GTP), EC 2.7.4.10, 2.7.4.4
   AMP + GTP <=> ADP + GDP  (cytosol)
   Genes: 765070.3.464_17.peg

7. Adenylate Cyclase, EC 4.6.1.1
   ATP => 3,5-cyclic AMP(1-) + Diphosphate  (cytosol)
   Genes: HMPREF9568_RS04555 or HMPREF9568_RS04555

8. ADPribose Diphosphatase, EC 3.6.1.13
   ADPribose + H2O => AMP + 2 H+ + alpha-D-Ribose 5-phosphate  (cytosol)
   Genes: HMPREF9568_RS03155 or WP_002534762.1

9. Adenylosuccinate Synthase, EC 6.3.4.4
   L-aspartate + GTP + IMP => N6-(1,2-Dicarboxyethyl)-AMP + GDP + 2 H+ + phosphate  (cytosol)
   Genes: 765070.3.330.peg

10. 3, 5-Bisphosphate Nucleotidase, EC 3.1.3.7, 3.1.3.97
   H2O + adenosine 3,5-bismonophosphate(4-) => AMP + phosphate  (cytosol)

11. ATPcytidine 5-Phosphotransferase, EC 2.7.1.213, 2.7.1.48
   ATP + Cytidine => ADP + CMP + H+  (cytosol)
   Genes: WP_002515978.1

12. cytidine kinase (GTP), EC 2.7.1.213, 2.7.1.48
   Cytidine + GTP => CMP + GDP + H+  (cytosol)
   Genes: WP_002515978.1

13. Cytidylate Kinase (CMP), EC 2.7.4.14, 2.7.4.25
   ATP + CMP <=> ADP + CDP  (cytosol)
   Genes: HMPREF9568_RS02320 or WP_002516760.1

14. adenylate kinase (CTP)
   AMP + CTP <=> ADP + CDP  (cytosol)
   Genes: 765070.3.464_17.peg

15. Nucleoside-Diphosphate Kinase (ATP:CDP), EC 2.7.4.6
   ATP + CDP <=> ADP + CTP  (cytosol)
   Genes: HMPREF9568_RS00490 or WP_002515614.1

16. ribonucleoside-triphosphate reductase (CTP), EC 1.17.4.2
   CTP + Reduced thioredoxin => dCTP + H2O + Oxidized thioredoxin  (cytosol)
   Genes: HMPREF9568_RS10165

17. adenylate kinase (dCTP)
   AMP + dCTP <=> ADP + dCDP  (cytosol)
   Genes: 765070.3.464_17.peg

18. Cytidylate Kinase (dCMP), EC 2.7.4.13, 2.7.4.14, 2.7.4.25
   ATP + dCMP <=> ADP + dCDP  (cytosol)
   Genes: HMPREF9568_RS02320 or WP_002516760.1

19. Nucleoside-Diphosphate Kinase (ATP:dCDP), EC 2.7.4.6
   ATP + dCDP <=> ADP + dCTP  (cytosol)
   Genes: HMPREF9568_RS00490 or WP_002515614.1

20. Ribonucleoside-Diphosphate Reductase (CDP), EC 1.17.4.1
   CDP + Reduced thioredoxin => dCDP + H2O + Oxidized thioredoxin  (cytosol)
   Genes: HMPREF9568_RS10085 or HMPREF9568_RS10080

21. Deoxyguanylate Kinase (dGMP:ATP), EC 2.7.4.12, 2.7.4.13, 2.7.4.8
   ATP + dGMP <=> ADP + dGDP  (cytosol)
   Genes: (HMPREF9568_RS02230 or WP_002516820.1) or (HMPREF9568_RS02230 or WP_002516820.1)

22. adenylate kinase (dGTP)
   AMP + dGTP <=> ADP + dGDP  (cytosol)
   Genes: 765070.3.464_17.peg

23. Nucleoside-Diphosphate Kinase (ATP:dGDP), EC 2.7.4.6
   ATP + dGDP <=> ADP + dGTP  (cytosol)
   Genes: HMPREF9568_RS00490 or WP_002515614.1

24. Nucleoside triphosphate tripolyhydrolase, EC 3.1.5.1
   dGTP + H2O => Deoxyguanosine + triphosphate(5-)  (cytosol)
   Genes: WP_002529941.1

25. adenylate kinase (Inorganic triphosphate), EC 2.7.4.3
   AMP + triphosphate(5-) <=> ADP + Diphosphate  (cytosol)
   Genes: HMPREF9568_RS08970 or WP_002515951.1

26. Deoxyuridine Kinase (ATP:Deoxyuridine), EC 2.7.1.145, 2.7.1.21
   ATP + Deoxyuridine => ADP + dUMP + H+  (cytosol)
   Genes: HMPREF9568_RS01520 or WP_002518996.1

27. Thymidylate Synthase, EC 2.1.1.45
   dUMP + 5,10-Methylenetetrahydrofolate => 7,8-Dihydrofolate + dTMP  (cytosol)
   Genes: 765070.3.112_20.peg

28. DTMP Kinase, EC 2.7.4.12, 2.7.4.13, 2.7.4.9
   ATP + dTMP => ADP + dTDP  (cytosol)
   Genes: HMPREF9568_RS04820 or WP_002517149.1

29. adenylate kinase (dTTP)
   AMP + dTTP <=> ADP + dTDP  (cytosol)
   Genes: 765070.3.464_17.peg

30. Nucleoside-Diphosphate Kinase (ATP:dTDP), EC 2.7.4.6
   ATP + dTDP <=> ADP + dTTP  (cytosol)
   Genes: HMPREF9568_RS00490 or WP_002515614.1

31. ATP:dUMP Phosphotransferase, EC 3.2.1.18
   ATP + dUMP <=> ADP + dUDP  (cytosol)
   Genes: (HMPREF9568_RS02230 or WP_002516820.1) or WP_002517149.1

32. adenylate kinase (dUTP)
   AMP + dUTP <=> ADP + dUDP  (cytosol)
   Genes: 765070.3.464_17.peg

33. Nucleoside-Diphosphate Kinase (ATP:dUDP), EC 2.7.4.6
   ATP + dUDP <=> ADP + dUTP  (cytosol)
   Genes: HMPREF9568_RS00490 or WP_002515614.1

34. Deoxyuridine Phosphorylase, EC 2.4.2.1, 2.4.2.2, 2.4.2.3, 2.4.2.4
   Deoxyuridine + phosphate <=> 2-Deoxy-D-ribose 1-phosphate + uracil  (cytosol)
   Genes: HMPREF9568_RS09490 or WP_002519602.1

35. IMP Dehydrogenase, EC 1.1.1.205
   H2O + IMP + NAD+ => H+ + NADH + Xanthosine 5-phosphate  (cytosol)
   Genes: 765070.3.393_19.peg

36. GMP Synthase, EC 6.3.5.2
   ATP + L-glutamine + H2O + Xanthosine 5-phosphate => AMP + L-glutamate + GMP + 2 H+ + Diphosphate  (cytosol)
   Genes: 765070.3.397_18.peg or 765070.3.398_17.peg or 765070.3.645_17.peg

37. Guanylate Kinase (GMP:ATP), EC 2.7.4.8
   ATP + GMP <=> ADP + GDP  (cytosol)
   Genes: (WP_002516820.1 or HMPREF9568_RS02230) or (HMPREF9568_RS02230 or WP_002516820.1)

38. guanylate kinase (GMPdATP), EC 2.7.4.8
   dATP + GMP <=> dADP + GDP  (cytosol)
   Genes: WP_002516820.1 or HMPREF9568_RS02230

39. adenylate kinase (dATP)
   AMP + dATP <=> ADP + dADP  (cytosol)
   Genes: 765070.3.464_17.peg

40. Nucleoside-Diphosphate Kinase (ATP:dADP), EC 2.7.4.6
   ATP + dADP <=> ADP + dATP  (cytosol)
   Genes: HMPREF9568_RS00490 or WP_002515614.1

41. ATP:AMP Phosphotransferase Ec:2.7.4.11
   ATP + dAMP(2-) <=> ADP + dADP  (cytosol)
   Genes: HMPREF9568_RS08970 or WP_002515951.1

42. 5-Nucleotidase (GMP), EC 3.1.3.5
   GMP + H2O => Guanosine + phosphate  (cytosol)
   Genes: HMPREF9568_RS09965 or HMPREF9568_RS09970

43. Guanosine ribohydrolase, EC 3.2.2.1
   Guanosine + H2O => Guanine + D-ribose  (cytosol)
   Genes: HMPREF9568_RS09875 or WP_002519490.1

44. Guanosine Aminohydrolase, EC 3.5.4.15
   Guanosine + H2O + H+ <=> Ammonium + xanthosine  (cytosol)
   Genes: WP_002520514.1 or HMPREF9568_RS01910

45. Purine-Nucleoside Phosphorylase (Xanthosine), EC 2.4.2.-, 2.4.2.1
   phosphate + xanthosine <=> alpha-D-Ribose 1-phosphate + Xanthine  (cytosol)
   Genes: HMPREF9568_RS09490 or WP_002519602.1

46. Purine-Nucleoside Phosphorylase (Adenosine), EC 2.4.2.1
   Adenosine + phosphate <=> Adenine + alpha-D-Ribose 1-phosphate  (cytosol)
   Genes: HMPREF9568_RS09490 or WP_002519602.1

47. Xanthosine hydrolase, EC 3.2.2.8
   H2O + xanthosine => D-ribose + Xanthine  (cytosol)
   Genes: HMPREF9568_RS09875 or WP_002519490.1

48. 5-Nucleotidase (XMP), EC 3.1.3.5
   H2O + Xanthosine 5-phosphate => phosphate + xanthosine  (cytosol)
   Genes: HMPREF9568_RS09965 or HMPREF9568_RS09970

49. Inosine hydrolase, EC 3.2.2.8
   H2O + Inosine => Hypoxanthine + D-ribose  (cytosol)
   Genes: WP_002519490.1 or HMPREF9568_RS09875

50. Nucleoside-Diphosphate Kinase (ATP:GDP), EC 2.7.4.6
   ATP + GDP <=> ADP + GTP  (cytosol)
   Genes: HMPREF9568_RS00490 or WP_002515614.1

51. Nucleoside-Diphosphate Kinase (ATP:DIDP), EC 2.7.4.6
   ATP + dIDP <=> ADP + dITP(4-)  (cytosol)
   Genes: WP_002515614.1

52. Nucleoside-Diphosphate Kinase (ATP:UDP), EC 2.7.4.6
   ATP + UDP <=> ADP + UTP  (cytosol)
   Genes: 765070.3.2308_16.peg

53. CTP Synthase (NH3), EC 6.3.4.2
   ATP + Ammonium + UTP => ADP + CTP + 2 H+ + phosphate  (cytosol)
   Genes: HMPREF9568_RS03160 or (WP_002516335.1 or HMPREF9568_RS10940)

54. UTPcytidine 5-phosphotransferase, EC 2.7.1.48
   Cytidine + UTP => CMP + H+ + UDP  (cytosol)
   Genes: WP_002515978.1

55. ribonucleoside-triphosphate reductase (UTP), EC 1.17.4.2
   Reduced thioredoxin + UTP => dUTP + H2O + Oxidized thioredoxin  (cytosol)
   Genes: HMPREF9568_RS10165

56. Uridine triphosphate:AMP phosphotransferase, EC 2.7.4.10
   AMP + UTP <=> ADP + UDP  (cytosol)
   Genes: 765070.3.464_17.peg

57. ATP:nucleoside-phosphate phosphotransferase
   ATP + Nucleoside phosphate <=> ADP + Nucleoside diphosphate  (cytosol)
   Genes: WP_002516820.1 or HMPREF9568_RS02230

58. 5-Nucleotidase (dAMP), EC 3.1.3.5, 3.1.3.89
   dAMP(2-) + H2O => 2-deoxyadenosine + phosphate  (cytosol)
   Genes: HMPREF9568_RS09965 or HMPREF9568_RS09970

59. Deoxyadenosine Deaminase, EC 3.5.4.4
   2-deoxyadenosine + H2O + H+ => Deoxyinosine + Ammonium  (cytosol)
   Genes: HMPREF9568_RS08615 or WP_002519568.1

60. 5-Nucleotidase (AMP), EC 3.1.3.5
   AMP + H2O => Adenosine + phosphate  (cytosol)
   Genes: HMPREF9568_RS09970 or HMPREF9568_RS09965

61. Adenosine Kinase, EC 2.7.1.20, 2.7.1.74
   Adenosine + ATP => ADP + AMP + H+  (cytosol)
   Genes: HMPREF9568_RS00335 or WP_002519108.1

62. 5-Nucleotidase (dGMP), EC 3.1.3.5, 3.1.3.89
   dGMP + H2O => Deoxyguanosine + phosphate  (cytosol)
   Genes: HMPREF9568_RS09965 or HMPREF9568_RS09970

63. Ribonucleoside-Diphosphate Reductase (ADP), EC 1.17.4.1
   ADP + Reduced thioredoxin => dADP + H2O + Oxidized thioredoxin  (cytosol)
   Genes: HMPREF9568_RS10085 or HMPREF9568_RS10080

64. Ribonucleoside-Diphosphate Reductase (GDP), EC 1.17.4.1
   GDP + Reduced thioredoxin => dGDP + H2O + Oxidized thioredoxin  (cytosol)
   Genes: HMPREF9568_RS10085 or HMPREF9568_RS10080

65. Ribonucleoside-Diphosphate Reductase (UDP), EC 1.17.4.1
   Reduced thioredoxin + UDP => dUDP + H2O + Oxidized thioredoxin  (cytosol)
   Genes: HMPREF9568_RS10085 or HMPREF9568_RS10080

66. ribonucleoside-triphosphate reductase (ATP), EC 1.17.4.2
   ATP + Reduced thioredoxin => dATP + H2O + Oxidized thioredoxin  (cytosol)
   Genes: HMPREF9568_RS10165

67. ribonucleoside-triphosphate reductase (GTP), EC 1.17.4.2
   GTP + Reduced thioredoxin => dGTP + H2O + Oxidized thioredoxin  (cytosol)
   Genes: HMPREF9568_RS10165

68. Sulfate Adenylyltransferase, EC 2.7.7.4
   ATP + H+ + sulfate => 5-adenylyl sulfate(2-) + Diphosphate  (cytosol)
   Genes: 765070.3.1079_4.peg or 765070.3.1081_11.peg

69. Thymidine Kinase (ATP:Thymidine), EC 2.7.1.145, 2.7.1.21
   ATP + Thymidine => ADP + dTMP + H+  (cytosol)
   Genes: HMPREF9568_RS01520 or WP_002518996.1

70. UMP Kinase, EC 2.7.4.14, 2.7.4.22, 2.7.4.4
   ATP + UMP <=> ADP + UDP  (cytosol)
   Genes: (HMPREF9568_RS08970 or WP_002515951.1) or (HMPREF9568_RS02230 or WP_002516820.1)

71. ITPcytidine 5-phosphotransferase, EC 2.7.4.14
   Cytidine + ITP(3-) => CMP + H+ + IDP(3-)  (cytosol)
   Genes: WP_002516760.1 or HMPREF9568_RS02320

72. Nucleoside-Diphosphate Kinase (ATP:IDP), EC 2.7.4.6
   ATP + IDP(3-) <=> ADP + ITP(3-)  (cytosol)
   Genes: HMPREF9568_RS00490 or WP_002515614.1

Genes: HMPREF9568_RS08805, 765070.3.464_17.peg, HMPREF9568_RS08970, WP_002515951.1, HMPREF9568_RS04555, HMPREF9568_RS00335, WP_002519108.1, HMPREF9568_RS03155, WP_002534762.1, 765070.3.330.peg, HMPREF9568_RS03160, WP_002516335.1, HMPREF9568_RS10940, WP_002515978.1, WP_002516760.1, HMPREF9568_RS02320, HMPREF9568_RS08615, WP_002519568.1, HMPREF9568_RS02230, WP_002516820.1, HMPREF9568_RS04820, WP_002517149.1, HMPREF9568_RS01520, WP_002518996.1, HMPREF9568_RS09490, WP_002519602.1, 765070.3.397_18.peg, 765070.3.398_17.peg, 765070.3.645_17.peg, HMPREF9568_RS09875, WP_002519490.1, 765070.3.393_19.peg, HMPREF9568_RS00490, WP_002515614.1, 765070.3.2308_16.peg, HMPREF9568_RS09965, HMPREF9568_RS09970, WP_002529941.1, HMPREF9568_RS10085, HMPREF9568_RS10080, HMPREF9568_RS10165, 765070.3.1079_4.peg, 765070.3.1081_11.peg, 765070.3.112_20.peg, WP_002520514.1, HMPREF9568_RS01910

Subsystem: Nucleotide interconversion